One subsystem of 59561.26 (emmamglass/ProbioticsAndWomensHealth), a genome-scale metabolic model of Trueperella bernardiae: 17 reactions and 23 genes.
The model file names no subsystems; reactions are grouped by the subsystem or pathway that their identifiers have in BiGG, VMH, KEGG or MetaCyc, so a group may be only a fragment of its pathway.
The model names genes by KEGG entries, such as plul:FOB45_07860. These are probably homologs, not this organism's own genes.

1. Gluconokinase, EC 2.7.1.12
   GLCN + ATP ⇌ 6-Phospho-D-gluconate + ADP + H+  (cytosol)
   Genes: plul:FOB45_07860 or psh:Psest_2123

2. Phosphogluconate Dehydrogenase (Decarboxylating), EC 1.1.1.351, 1.1.1.44
   NADP + 6-Phospho-D-gluconate ⇌ NADPH + CO2 + D-Ribulose5-phosphate  (cytosol)
   Genes: tpyo:X956_08875 or tpyo:X956_00720 or mkr:MKOR_00050

3. 5-phosphoribose isomerase, EC 5.3.1.6
   ribose-5-phosphate ⇌ D-Ribulose5-phosphate  (cytosol)
   Genes: tpy:CQ11_09105 or tpy:CQ11_02290

4. Erythrose-4-Phosphate Epimerase, EC 5.1.3.1
   D-Ribulose5-phosphate ⇌ D-Xylulose5-phosphate  (cytosol)
   Genes: tpy:CQ11_00600

5. Transketolase, EC 2.2.1.1
   alpha-D-Ribose 5-phosphate + D-Xylulose5-phosphate ⇌ Sedoheptulose7-phosphate + Glyceraldehyde3-phosphate  (cytosol)
   Genes: tpyo:X956_05505 or apv:Apar_0129

6. D-Fructose 6-phosphate:D-glyceraldehyde-3-phosphate glycolaldehyde transferase, EC 2.2.1.1
   D-Xylulose5-phosphate + D-Erythrose4-phosphate ⇌ 6-O-phosphonato-beta-D-fructofuranose + Glyceraldehyde3-phosphate  (cytosol)
   Genes: tpyo:X956_05505 or apv:Apar_0129

7. 2-Dehydro-3-Deoxy-D-Gluconate-6-Phosphate D-Glyceraldehyde-3-Phosphate-Lyase, EC 4.1.2.-, 4.1.2.14
   2-Keto-3-deoxy-6-phosphogluconate ⇌ Pyruvate + Glyceraldehyde3-phosphate  (cytosol)
   Genes: tpy:CQ11_07935

8. 2-Deoxy-D-Ribose-5-Phosphate Acetaldehyde-Lyase (D-Glyceraldehyde-3-Phosphate-Forming), EC 4.1.2.4
   deoxyribose-5-phosphate ⇌ Acetaldehyde + Glyceraldehyde3-phosphate  (cytosol)
   Genes: tpy:CQ11_04045

9. Transaldolase, EC 2.2.1.2
   Glyceraldehyde3-phosphate + Sedoheptulose7-phosphate ⇌ D-fructose-6-phosphate + D-Erythrose4-phosphate  (cytosol)
   Genes: tpy:CQ11_00455

10. ATP:2-dehydro-3-deoxy-D-gluconate 6-phosphotransferase, EC 2.7.1.45
   2-keto-3-deoxygluconate + ATP ⇌ 2-Dehydro-3-deoxy-D-galactonate 6-phosphate + ADP + H+  (cytosol)
   Genes: tpyo:X956_10245

11. Ribokinase, EC 2.7.1.15
   D-Ribose + ATP ⇌ ribose-5-phosphate + ADP + H+  (cytosol)
   Genes: ccap:AES38_01365 or tpyo:X956_09165 or amq:AMETH_1761

12. 5-phosphoribose pyrophosphorylase, EC 2.7.6.1
   ATP + ribose-5-phosphate ⇌ AMP + H+ + PRPP  (cytosol)
   Genes: tpy:CQ11_05775

13. 6-phosphoglucose dehydrogenase, EC 1.1.1.49
   NADP + beta-D-Glucose 6-phosphate ⇌ 6-phospho-D-glucono-1-5-lactone + NADPH + H+  (cytosol)
   Genes: tpyo:X956_05515

14. ATP:(R)-glycerate 2-phosphotransferase, EC 2.7.1.-, 2.7.1.165, 2.7.1.31
   Glycerate + ATP ⇌ ADP + H+ + 2-Phospho-D-glycerate  (cytosol)
   Genes: actt:DDD63_06975

15. Phosphoglucomutase, EC 5.4.2.2, 5.4.2.7
   Ribose 1-phosphate ⇌ alpha-D-Ribose 5-phosphate  (cytosol)
   Genes: sbl:Sbal_3225 or sll:SLITO_v1c08020 or tpy:CQ11_06810

16. 2-Deoxy-D-ribose 1-phosphate 1,5-phosphomutase, EC 5.4.2.7
   deoxyribose-1-phosphate ⇌ deoxyribose-5-phosphate  (cytosol)
   Genes: sbl:Sbal_3225

17. Deoxyribokinase, EC 2.7.1.15
   deoxyribose-5-phosphate + ADP + H+ ⇌ Thyminose + ATP  (cytosol)
   Genes: ccap:AES38_01365 or tpyo:X956_09165 or amq:AMETH_1761

Genes: plul:FOB45_07860, psh:Psest_2123, tpyo:X956_10245, ccap:AES38_01365, tpyo:X956_09165, amq:AMETH_1761, tpyo:X956_05505, apv:Apar_0129, tpy:CQ11_07935, tpy:CQ11_09105, tpy:CQ11_02290, tpy:CQ11_05775, tpyo:X956_05515, actt:DDD63_06975, sbl:Sbal_3225, sll:SLITO_v1c08020, tpy:CQ11_06810, tpy:CQ11_04045, tpyo:X956_08875, tpyo:X956_00720, mkr:MKOR_00050, tpy:CQ11_00600, tpy:CQ11_00455

Subsystem: Pentose phosphate pathway